One subsystem of Salmonella_typhimurium_LT2_SEED_model (yw595/SEED), a genome-scale metabolic model of Salmonella enterica subsp. enterica serovar Typhimurium str. LT2: 9 reactions and 7 genes.

1. L-Histidinol-phosphate phosphohydrolase, EC 3.1.3.15
   H2O + L-histidinol-phosphate => Phosphate + H+ + L-Histidinol  (cytosol)
   Genes: peg.1999

2. L-Histidinol:NAD+ oxidoreductase, EC 1.1.1.23
   NAD + L-Histidinol <=> NADH + H+ + L-Histidinal  (cytosol)
   Genes: peg.1997

3. L-Histidinal:NAD+ oxidoreductase, EC 1.1.1.23
   H2O + NAD + L-Histidinal <=> NADH + 2 H+ + L-Histidine  (cytosol)
   Genes: peg.1997

4. 5-Amino-2-oxopentanoate:2-oxoglutarate aminotransferase, EC 2.6.1.9
   2-Oxoglutarate + L-histidinol-phosphate <=> L-Glutamate + imidazole acetol-phosphate  (cytosol)
   Genes: peg.1998

5. 1-(5-Phospho-D-ribosyl)-ATP:pyrophosphate phosphoribosyl-transferase, EC 2.4.2.17
   ATP + PRPP => PPi + Phosphoribosyl-ATP  (cytosol)
   Genes: peg.1996

6. Phosphoribosyl-ATP pyrophosphohydrolase, EC 3.6.1.31
   H2O + Phosphoribosyl-ATP => PPi + Phosphoribosyl-AMP  (cytosol)
   Genes: peg.2003

7. 1-(5-phospho-D-ribosyl)-AMP 1,6-hydrolase, EC 3.5.4.19
   H2O + Phosphoribosyl-AMP <=> phosphoribosylformiminoaicar-phosphate  (cytosol)
   Genes: peg.2003

8. Imidazole-glycerol-3-phosphate synthase, EC 2.4.2.-, 4.1.3.-, 4.3.2.10
   L-Glutamine + phosphoribulosylformimino-AICAR-phosphate => L-Glutamate + H+ + D-erythro-imidazol-glycerol-phosphate + AICAR  (cytosol)
   Genes: peg.2000 and peg.2002

9. D-erythro-1-(Imidazol-4-yl)glycerol 3-phosphate hydro-lyase, EC 4.2.1.19
   D-erythro-imidazol-glycerol-phosphate => H2O + imidazole acetol-phosphate  (cytosol)
   Genes: peg.1999

Genes: peg.1999, peg.1997, peg.2003, peg.1998, peg.1996, peg.2000, peg.2002

Subsystem: Histidine Biosynthesis